Sterol Biosynthesis in an organism or community that the file does not name
Subsystem of SRR9220528.asm1 (Gibbons-Lab/2021_microbiome_course_data), a genome-scale metabolic model of an organism or community that the file does not name. It holds 7 reactions and 4 genes.
The model file names no subsystems; reactions are grouped by the subsystem or pathway that their identifiers have in BiGG, VMH, KEGG or MetaCyc, so a group may be only a fragment of its pathway.

- Coenzyme A + R Mevalonate + 2 Nicotinamide adenine dinucleotide phosphate ⇌ 2 H+ + Hydroxymethylglutaryl CoA + 2 Nicotinamide adenine dinucleotide phosphate - reduced in the cytosol. Hydroxymethylglutaryl CoA reductase (EC 1.1.1.34), encoded by k141_43_48.
- ATP + R Mevalonate → R 5 Phosphomevalonate + ADP + H+ in the cytosol. Mevalonate kinase  atp (EC 2.7.1.36), encoded by k141_5_60.
- R 5 Phosphomevalonate + ATP → R 5 Diphosphomevalonate + ADP in the cytosol. Phosphomevalonate kinase (EC 2.7.4.2), encoded by k141_5_58.
- R 5 Diphosphomevalonate + ATP → ADP + CO2 + Isopentenyl diphosphate + Phosphate in the cytosol. Diphosphomevalonate decarboxylase (EC 4.1.1.33), encoded by k141_5_59.
- CTP + R Mevalonate → R 5 Phosphomevalonate + CDP + H+ in the cytosol. Mevalonate kinase  ctp (EC 2.7.1.36), encoded by k141_5_60.
- GTP + R Mevalonate → R 5 Phosphomevalonate + GDP + H+ in the cytosol. Mevalonate kinase  gtp (EC 2.7.1.36), encoded by k141_5_60.
- R Mevalonate + UTP → R 5 Phosphomevalonate + H+ + UDP in the cytosol. Mevalonate kinase  utp (EC 2.7.1.36), encoded by k141_5_60.

Genes: k141_5_59, k141_43_48, k141_5_60, k141_5_58